One subsystem of . (ModelSEED/MicrobiomeNotebooks), a genome-scale metabolic model of Eggerthella lenta DSM 2243: 16 reactions and 8 genes.
The model file names no subsystems; reactions are grouped by the subsystem or pathway that their identifiers have in BiGG, VMH, KEGG or MetaCyc, so a group may be only a fragment of its pathway.

1. ATP:cob(I)yrinic acid-a,c-diamide Cobeta-adenosyltransferase, EC 2.5.1.17
   ATP + H+ + Cob(I)yrinate diamide => Triphosphate + Adenosyl cobyrinate diamide  (cytosol)
   Genes: LPHMCO_05180

2. ATP:cob(I)alamin Co-beta-adenosyltransferase, EC 2.5.1.17
   ATP + Cbl <=> Calomide + Triphosphate  (cytosol)
   Genes: LPHMCO_05180

3. 5-aminolevulinate hydro-lyase (adding 5-aminolevulinate and cyclizing; porphobilinogen-forming), EC 4.2.1.24
   2 5-Aminolevulinate => 2 H2O + H+ + Porphobilinogen  (cytosol)
   Genes: LPHMCO_10530

4. porphobilinogen:(4-[2-carboxyethyl]-3-[carboxymethyl]pyrrol-2-yl)methyltransferase (hydrolysing), EC 2.5.1.61, 4.3.1.8
   H2O + 4 Porphobilinogen => 4 NH3 + Hydroxymethylbilane  (cytosol)
   Genes: LPHMCO_10545

5. Hydroxymethylbilane hydro-lyase(cyclizing), EC 4.2.1.75
   Hydroxymethylbilane <=> H2O + UroporphyrinogenIII  (cytosol)
   Genes: LPHMCO_10540

6. S-Adenosyl-L-methionine:uroporphyrin-III C-methyltransferase, EC 1.3.1.76
   NAD + Precorrin 2 <=> NADH + 2 H+ + Sirohydrochlorin  (cytosol)
   Genes: LPHMCO_10555

7. S-Adenosyl-L-methionine:uroporphyrin-III C-methyltransferase, EC 4.99.1.4
   2 H+ + Siroheme <=> Sirohydrochlorin + Fe2+  (cytosol)
   Genes: LPHMCO_10555

8. Fe(II):oxygen oxidoreductase, EC 1.16.3.1
   O2 + 4 H+ + 4 Fe2+ => 2 H2O + 4 fe3  (cytosol)
   Genes: LPHMCO_04910

9. protoheme ferro-lyase (protoporphyrin-forming), EC 4.99.1.1
   Protoporphyrin + Fe2+ <=> Heme + 2 H+  (cytosol)
   Genes: LPHMCO_07920

10. (S)-4-Amino-5-oxopentanoate 4,5-aminomutase, EC 5.4.3.8
   5-Aminolevulinate <=> L-Glutamate1-semialdehyde  (cytosol)
   Genes: LPHMCO_10520

11. ATP:cobinamide Cobeta-adenosyltransferase, EC 2.5.1.17
   ATP + H+ + Cobinamide => Triphosphate + Adenosyl cobinamide  (cytosol)
   Genes: LPHMCO_05180

12. Adenosyl cobinamide kinase, EC 2.7.1.156
   ATP + Adenosyl cobinamide => Adenosyl cobinamide phosphate + ADP + H+  (cytosol)

13. Adenosyl cobinamide phosphate guanyltransferase, EC 2.7.7.62
   GTP + Adenosyl cobinamide phosphate => Adenosylcobinamide-GDP + PPi + H+  (cytosol)

14. Adenosylcobalamin 5'-phosphate synthase, EC 2.7.8.26
   alpha-Ribazole + Adenosylcobinamide-GDP => H+ + GMP + Calomide  (cytosol)

15. Nicotinate-nucleotide:dimethylbenzimidazole phospho-D-ribosyltransferase, EC 2.4.2.21
   Nicotinate ribonucleotide + Dimethylbenzimidazole => H+ + Niacin + alpha-Ribazole 5'-phosphate  (cytosol)

16. alpha-ribazole 5-phosphate phosphatase, EC 3.1.3.73
   alpha-Ribazole 5'-phosphate + H2O => alpha-Ribazole + Phosphate  (cytosol)

Genes: LPHMCO_10545, LPHMCO_10540, LPHMCO_05180, LPHMCO_10530, LPHMCO_10555, LPHMCO_10520, LPHMCO_04910, LPHMCO_07920

Subsystem: Porphyrin and chlorophyll metabolism